Drug metabolism - cytochrome P450 in Ornithinibacillus contaminans
Subsystem of 694055.4 (emmamglass/ProbioticsAndWomensHealth), a genome-scale metabolic model of Ornithinibacillus contaminans. It holds 7 reactions and 4 genes.
The model file names no subsystems; reactions are grouped by the subsystem or pathway that their identifiers have in BiGG, VMH, KEGG or MetaCyc, so a group may be only a fragment of its pathway.
The model names genes by KEGG entries, such as bkw:BkAM31D_07355. These are probably homologs, not this organism's own genes.

- 2-Phenyl-1,3-propanediol monocarbamate + NAD ⇌ 3-Carbamoyl-2-phenylpropionaldehyde + NADH + H+ in the cytosol. 2-phenyl-1,3-propanediol monocarbamate:NAD+ oxidoreductase (EC 1.1.1.1), encoded by bkw:BkAM31D_07355 or btk:BT9727_0165.
- 4-Hydroxy-5-phenyltetrahydro-1,3-oxazin-2-one + NAD → 5-Phenyl-1,3-oxazinane-2,4-dione + NADH + H+ in the cytosol. 4-hydroxy-5-phenyltetrahydro-1,3-oxazin-2-one:NAD+ oxidoreductase (EC 1.1.1.1), encoded by bkw:BkAM31D_07355 or btk:BT9727_0165.
- Aldophosphamide + NADH + H+ ⇌ Alcophosphamide + NAD in the cytosol. alcophosphamide:NAD+ oxidoreductase (EC 1.1.1.1), encoded by bkw:BkAM31D_07355 or btk:BT9727_0165.
- Demethylcitalopram + H2O + O2 → Methanamine + Citalopram aldehyde + H2O2 in the cytosol. Demethylcitalopram:Oxygen Oxidoreductase(Deaminating)(Flavin-Containing) (EC 1.4.3.4), encoded by mab:MAB_2659.
- Citalopram + H2O + O2 ⇌ (CH3)2NH + H2O2 + Citalopram aldehyde in the cytosol. Citalopram:oxygen oxidoreductase(deaminating)(flavin-containing) (EC 1.4.3.4), encoded by mab:MAB_2659.
- Didemethylcitalopram + H2O + O2 → NH3 + H2O2 + Citalopram aldehyde in the cytosol. Didemethylcitalopram:Oxygen Oxidoreductase(Deaminating)(Flavin-Containing) (EC 1.4.3.4), encoded by mab:MAB_2659.
- GSH + Aldophosphamide ⇌ 4-Glutathionyl cyclophosphamide + H2O in the cytosol. 4-Glutathionyl Cyclophosphamide Hydrolase (EC 2.5.1.18), encoded by sas:SAS0873.